One subsystem of Model Exported from COBRA Toolbox (hongzhonglu/yeast_GEM_multi_omics_analysis), a genome-scale metabolic model of Saccharomyces cerevisiae S288C: 4 reactions and 3 genes.

- 3-aminopropanal + H2O + NAD → beta-alanine + 2 H+ + NADH in the cytoplasm. aldehyde dehydrogenase (3-aminopropanal, NAD), encoded by HFD1 or ALD3 or ALD2.
- 2-oxoglutarate + beta-alanine ⇌ L-glutamate + 3-oxopropanoate in the cytoplasm. beta-alanine:2-oxoglutarate aminotransferase, no gene assigned. metabolites observed in metabolomics data (PR #156)
- CoA + NAD + 3-oxopropanoate → acetyl-CoA + CO2 + NADH in the cytoplasm. 3-Oxopropanoate:NAD+ oxidoreductase (decarboxylating, CoA-acetylating), no gene assigned. metabolites observed in metabolomics data (PR #156)
- CoA + NADP(+) + 3-oxopropanoate → acetyl-CoA + CO2 + NADPH in the cytoplasm. 3-Oxopropanoate:NADP+ oxidoreductase (decarboxylating, CoA-acetylating), no gene assigned. metabolites observed in metabolomics data (PR #156)

Subsystem: Beta-alanine metabolism